beta-Alanine metabolism in Leptospira interrogans serovar Hardjo-prajitno
Subsystem of 38347.3 (emmamglass/PATHGENN), a genome-scale metabolic model of Leptospira interrogans serovar Hardjo-prajitno. It holds 5 reactions and 18 genes.
The model file names no subsystems; reactions are grouped by the subsystem or pathway that their identifiers have in BiGG, VMH, KEGG or MetaCyc, so a group may be only a fragment of its pathway.
Identifiers like lil:LA_1032 are KEGG genes, often of other species, which seem to stand in for this genome's matching genes.

- 3-Hydroxypropanoyl-CoA <=> Acrylyl-CoA + H2O in the cytosol. 3-Hydroxypropionyl-CoA hydro-lyase (EC 4.2.1.116, 4.2.1.17), encoded by lil:LA_1032 or lie:LIF_A2699 or lis:LIL_10573.
- FADH2 + Acrylyl-CoA => FAD + Propionyl-CoA in the cytosol. Propanoyl-Coa:(Acceptor) 2,3-Oxidoreductase (EC 1.3.99.3), encoded by lil:LA_3363 or bsed:DN745_03645 or lic:LIC_12551 or lil:LA_1930 or lil:LA_3627 or sfla:SPHFLASMR4Y_01522 or lic:LIC_11350 or lkm:EFP84_03675 or lkm:EFP84_15395 or lic:LIC_13281 or laj:A0128_11770.
- 3-Aminopropanal + H2O + NAD <=> beta-Alanine + NADH + 2 H+ in the cytosol. 3-aminopropanal:NAD+ oxidoreductase (EC 1.2.1.-, 1.2.1.19, 1.2.1.3), encoded by sld:T261_0279 or lil:LA_0869.
- ATP + beta-Alanine + Pantoate => PAN + PPi + AMP + 2 H+ in the cytosol. Pantoate:Beta-Alanine Ligase (Amp-Forming) (EC 6.3.2.1), encoded by lic:LIC_11454.
- L-Aspartate + H+ => beta-Alanine + CO2 in the cytosol. L-Aspartate 1-Carboxy-Lyase (Beta-Alanine-Forming) (EC 4.1.1.11, 4.1.1.15), encoded by lis:LIL_12205.